One subsystem of Lactobacillus rhamnosus strain Lrh46 (Tjmoutinho/Lactobacillus), a genome-scale metabolic model of Lacticaseibacillus rhamnosus: 7 reactions and 6 genes.
The model file names no subsystems; reactions are grouped by the subsystem or pathway that their identifiers have in BiGG, VMH, KEGG or MetaCyc, so a group may be only a fragment of its pathway.

1. L-Tyrosine:2-oxoglutarate aminotransferase, EC 2.6.1.1, 2.6.1.5, 2.6.1.57
   2-Oxoglutarate + L-Tyrosine <-> L-Glutamate + p-hydroxyphenylpyruvate  (cytosol)
   Genes: (47715_._281_._peg_._1576 or 47715_._281_._peg_._1666) or (47715_._281_._peg_._1946 or 47715_._281_._peg_._532) or (47715_._281_._peg_._1044 or 47715_._281_._peg_._1055)

2. all-trans-octaprenyl-diphosphate:4-hydroxybenzoate 3-octaprenyltransferase, EC 2.5.1.-, 2.5.1.39
   4-Hydroxybenzoate + Farnesylfarnesylgeraniol -> PPi + H+ + 3-Octaprenyl-4-hydroxybenzoate  (cytosol)

3. 3-octaprenyl-4-hydroxybenzoate carboxy-lyase, EC 4.1.1.-
   H+ + 3-Octaprenyl-4-hydroxybenzoate -> CO2 + 2-Octaprenylphenol  (cytosol)

4. rxn03397_c, EC 2.1.1.201
   S-Adenosyl-L-methionine + 2-Octaprenyl-6-methoxy-1,4-benzoquinone -> S-Adenosyl-homocysteine + H+ + 2-Octaprenyl-3-methyl-6-methoxy-1,4-benzoquinone  (cytosol)

5. 2-Octaprenyl-3-methyl-6-methoxy-1,4-benzoquinone ,NADPH2:oxygen oxidoreductase, EC 1.14.13.-
   NADPH + O2 + H+ + 2-Octaprenyl-3-methyl-6-methoxy-1,4-benzoquinone -> H2O + NADP + 2-Octaprenyl-3-methyl-5-hydroxy-6-methoxy-1,4-benzoquinone  (cytosol)

6. 3-demethylubiquinone-9 3-o-methyltransferase, EC 2.1.1.64
   S-Adenosyl-L-methionine + 2-Octaprenyl-3-methyl-5-hydroxy-6-methoxy-1,4-benzoquinone -> S-Adenosyl-homocysteine + H+ + Ubiquinone-8  (cytosol)

7. S-adenosyl-L-methionine:3-(all-trans-octaprenyl)benzene-1,2-diol 2-O-methyltransferase, EC 2.1.1.222
   S-Adenosyl-L-methionine + 2-Octaprenyl-6-hydroxyphenol -> S-Adenosyl-homocysteine + H+ + 2-Octaprenyl-6-methoxyphenol  (cytosol)

Genes: 47715_._281_._peg_._1576, 47715_._281_._peg_._1666, 47715_._281_._peg_._1946, 47715_._281_._peg_._532, 47715_._281_._peg_._1044, 47715_._281_._peg_._1055

Subsystem: Ubiquinone and other terpenoid-quinone biosynthesis